# Cardiolipin Biosynthesis CL(18:4(6Z,9Z,12Z,15Z)/14:0/22:6(4Z,7Z,10Z,13Z,16Z,19Z)/20:4(5Z,8Z,11Z,14Z)) (SMP0219042)

Organism: Homo sapiens
Category: Metabolic

## Summary
Cardiolipin (CL) is an important component of the inner mitochondrial membrane where it constitutes about 20% of the total lipid composition. It is essential for the optimal function of numerous enzymes that are involved in mitochondrial energy metabolism (Wikipedia). Cardiolipin biosynthesis occurs mainly in the mitochondria, but there also exists an alternative synthesis route for CDP-diacylglycerol that takes place in the endoplasmic reticulum. This second route may supplement this pathway. All membrane-localized enzymes are coloured dark green in the image. First, dihydroxyacetone phosphate (or glycerone phosphate) from glycolysis is used by the cytosolic enzyme glycerol-3-phosphate dehydrogenase [NAD(+)] to synthesize sn-glycerol 3-phosphate. Second, the mitochondrial outer membrane enzyme glycerol-3-phosphate acyltransferase esterifies an acyl-group to the sn-1 position of sn-glycerol 3-phosphate to form 1-acyl-sn-glycerol 3-phosphate (lysophosphatidic acid or LPA). Third, the enzyme 1-acyl-sn-glycerol-3-phosphate acyltransferase converts LPA into phosphatidic acid (PA or 1,2-diacyl-sn-glycerol 3-phosphate) by esterifying an acyl-group to the sn-2 position of the glycerol backbone. PA is then transferred to the inner mitochondrial membrane to continue cardiolipin synthesis. Fourth, magnesium-dependent phosphatidate cytidylyltransferase catalyzes the conversion of PA into CDP-diacylglycerol. Fifth, CDP-diacylglycerol--glycerol-3-phosphate 3-phosphatidyltransferase synthesizes phosphatidylglycerophosphate (PGP). Sixth, phosphatidylglycerophosphatase and protein-tyrosine phosphatase dephosphorylates PGP to form phosphatidylglycerol (PG). Last, cardiolipin synthase catalyzes the synthesis of cardiolipin by transferring a phosphatidyl group from a second CDP-diacylglycerol to PG. It requires a divalent metal cation cofactor.

## Reactions among these elements
1. Dihydroxyacetone phosphate + NADH => Glycerol 3-phosphate + NAD; catalyst: Glycerol-3-phosphate dehydrogenase [NAD(+)], cytoplasmic (GPD1)
2. Stearidonoyl-CoA + Glycerol 3-phosphate => Coenzyme A + LysoPA(18:4(6Z,9Z,12Z,15Z)/0:0); catalyst: Glycerol-3-phosphate acyltransferase (GPAM)

## Proteins
Glycerol-3-phosphate dehydrogenase [NAD(+)], cytoplasmic (GPD1, P21695); 1-Acyl-sn-glycerol-3-phosphate acyltransferase epsilon (AGPAT5, Q9NUQ2); Phosphatidate cytidylyltransferase 2 (CDS2, O95674); CDP-diacylglycerol--glycerol-3-phosphate 3-phosphatidyltransferase, mitochondrial (PGS1, Q32NB8); Phosphatidylglycerophosphatase and protein-tyrosine phosphatase 1 (PTPMT1, Q8WUK0); Cardiolipin synthase (CRLS1, Q9UJA2); Glycerol-3-phosphate acyltransferase

## Genes in the diagram
GPAM

## Metabolites
CDP-DG(22:6(4Z,7Z,10Z,13Z,16Z,19Z)/20:4(5Z,8Z,11Z,14Z)); Coenzyme A; Cytidine monophosphate; Cytidine triphosphate; Dihydroxyacetone phosphate; Glycerol 3-phosphate; Hydrogen Ion; LysoPA(18:4(6Z,9Z,12Z,15Z)/0:0); NAD; NADH; PA(18:4(6Z,9Z,12Z,15Z)/14:0); PG(16:0/16:0); Phosphate; Pyrophosphate; Stearidonoyl-CoA; Tetradecanoyl-CoA ; Water

## References
PMID 16678169, PMID 21173190, PMID 22409430, PMID 18238778, PMID 16460752, PMID 24549054, PMID 7772607, PMID 14702039, PMID 17974005